Sulfur cycle - Haemophilus influenzae F3047 (nontypeable)
KEGG pathway hil01320
Organism: Haemophilus influenzae F3047 (nontypeable) (Prokaryotes > Bacteria > other Gammaproteobacteria > Haemophilus)
Genes are placed on KEGG's reference pathway by orthology. The organism may not use every step.
Class: Pathway map

Sulfur is one of the six most common chemical elements CHNOPS that constitute living organisms. This map shows a biogeochemical cycle of sulfur compounds and how different microorganisms are responsible for chemical transformations under different environments including atmospheric, hydrospheric and lithospheric environments. Details of chemical reactions and responsible enzymes are shown in map00920 for Sulfur metabolism. Here chemical transformations are represented by KEGG modules, including sulfur reduction from elemental sulfur to hydrogen sulfide by sulfur-reducing bacteria and archaea, sulfide oxidation from hydrogen sulfide to elemental sulfur by sulfur-oxidizing phototrophs, sulfur oxidataion from thiosulfate to sulfate by sulfur-oxidizing chemotrophs, dissimilatory sulfate reduction by sulfate-reducing bacteria and archaea, and assimilatory sulfate reduction by both prokaryotes and eukaryotes excluding animals.

Reactions
  Hydrogen sulfide => L-Cysteine. O-Acetyl-L-serine + Hydrogen sulfide <=> L-Cysteine + Acetate (R00897, EC 2.5.1.47). Catalysed by cysteine synthase: HICON_01860.

Modules complete in this genome
  Cysteine biosynthesis, serine => cysteine (M00021)
